One subsystem of KBase model GCF_000012725.1, a genome-scale metabolic model of Nitrobacter winogradskyi Nb-255: 85 reactions and 10 genes.
The model file names no subsystems; reactions are grouped by the subsystem or pathway that their identifiers have in BiGG, VMH, KEGG or MetaCyc, so a group may be only a fragment of its pathway.

- H2O + 1-Acyl-sn-glycero-3-phosphoethanolamine hexadec-9-enoyl <=> H+ + Glycerophosphoethanolamine + hexadecenoate in the cytosol. Lysophospholipase L1 (2-acylglycerophosphoethanolamine, n-C16:1) (periplasm) (EC 3.1.1.5), encoded by NWI_RS15350.
- H2O + 2-Acyl-sn-glycero-3-phosphoethanolamine dodecanoyl <=> H+ + Glycerophosphoethanolamine + ddca in the cytosol. Lysophospholipase L2 (2-acylglycerophosphoethanolamine, n-C12:0) (EC 3.1.1.5), encoded by NWI_RS15350.
- H2O + L-2-Lysophosphatidylethanolamine <=> H+ + Glycerophosphoethanolamine + octadecenoate in the cytosol. Lysophospholipase L1 (2-acylglycerophosphoethanolamine, n-C18:1) (periplasm) (EC 3.1.1.5), encoded by NWI_RS15350.
- H2O + 2-Acyl-sn-glycero-3-phosphoethanolamine (n-C16:0) <=> H+ + Palmitate + Glycerophosphoethanolamine in the cytosol. Lysophospholipase L2 (2-acylglycerophosphoethanolamine, n-C16:0) (EC 3.1.1.5), encoded by NWI_RS15350.
- H2O + 1-hexadecanoyl-sn-glycerol 3-phosphate <=> 2 H+ + Glycerol-3-phosphate + Palmitate in the cytosol. Lysophospholipase L1 (2-acylglycerophosphotidate, n-C16:0) (periplasm) (EC 3.1.1.5), encoded by NWI_RS15350.
- H2O + 2-dodecanoyl-sn-glycerol 3-phosphate <=> 2 H+ + Glycerol-3-phosphate + ddca in the cytosol. Lysophospholipase L2 (2-acylglycerophosphotidate, n-C12:0) (EC 3.1.1.5), encoded by NWI_RS15350.
- H2O + 1-dodecanoyl-sn-glycerol 3-phosphate <=> H+ + Glycerol-3-phosphate + ddca in the cytosol. Lysophospholipase L1 (2-acylglycerophosphotidate, n-C12:0) (periplasm) (EC 3.1.1.5), encoded by NWI_RS15350.
- H2O + 2-octadec-11-enoyl-sn-glycerol 3-phosphate <=> 2 H+ + Glycerol-3-phosphate + octadecenoate in the cytosol. Lysophospholipase L2 (2-acylglycerophosphotidate, n-C18:1) (EC 3.1.1.5), encoded by NWI_RS15350.
- H2O + Glycerophosphoglycerol <=> H+ + Glycerol-3-phosphate + Glycerol in the cytosol. Glycerophosphodiester phosphodiesterase (Glycerophosphoglycerol) (EC 3.1.4.46), encoded by NWI_RS07395.
- H2O + 1-octadec-11-enoyl-sn-glycerol 3-phosphate <=> 2 H+ + Glycerol-3-phosphate + octadecenoate in the cytosol. Lysophospholipase L1 (2-acylglycerophosphotidate, n-C18:1) (periplasm) (EC 3.1.1.5), encoded by NWI_RS15350.
- NADP + Glycerol-3-phosphate <=> NADPH + H+ + Glycerone-phosphate in the cytosol. sn-Glycerol-3-phosphate:NADP+ 2-oxidoreductase (EC 1.1.1.94), encoded by NWI_RS02440. KEGG R00844.
- NAD + Glycerol-3-phosphate <=> NADH + H+ + Glycerone-phosphate in the cytosol. sn-Glycerol-3-phosphate:NAD+ 2-oxidoreductase (EC 1.1.1.8, 1.1.1.94), encoded by NWI_RS02440. KEGG R00842.
- FAD + H+ + Glycerol-3-phosphate <=> Glycerone-phosphate + FADH2 in the cytosol. sn-Glycerol-3-phosphate:(acceptor) 2-oxidoreductase (EC 1.1.5.3, 1.1.99.5), encoded by NWI_RS15560. KEGG R00848.
- H+ + Glycerol-3-phosphate + Octadecanoyl-ACP => ACP + 1-octadecanoyl-sn-glycerol 3-phosphate in the cytosol. glycerol-3-phosphate acyltransferase (C18:0) (EC 2.3.1.15), encoded by NWI_RS07290 and NWI_RS10470.
- H2O + 1-octadecanoyl-sn-glycerol 3-phosphate <=> H+ + Glycerol-3-phosphate + ocdca in the cytosol. Lysophospholipase L1 (2-acylglycerophosphotidate, n-C18:0) (periplasm) (EC 3.1.1.5), encoded by NWI_RS15350.
- Glycerol-3-phosphate + CDP-1,2-dihexadecanoylglycerol <=> CMP + Phosphatidylglycerophosphate dihexadecanoyl in the cytosol. Phosphatidylglycerol synthase (n-C16:0) (EC 2.7.8.5), encoded by NWI_RS13135.
- Glycerol-3-phosphate + CDP-1,2-dioctadec-11-enoylglycerol <=> CMP + Phosphatidylglycerophosphate dioctadec-11-enoyl in the cytosol. Phosphatidylglycerol synthase (n-C18:1) (EC 2.7.8.5), encoded by NWI_RS13135.
- H2O + 2-octadecanoyl-sn-glycerol 3-phosphate <=> 2 H+ + Glycerol-3-phosphate + ocdca in the cytosol. Lysophospholipase L2 (2-acylglycerophosphotidate, n-C18:0) (EC 3.1.1.5), encoded by NWI_RS15350.
- H2O + 2-hexadec-9-enoyl-sn-glycerol 3-phosphate <=> 2 H+ + Glycerol-3-phosphate + hexadecenoate in the cytosol. Lysophospholipase L2 (2-acylglycerophosphotidate, n-C16:1) (EC 3.1.1.5), encoded by NWI_RS15350.
- Glycerol-3-phosphate + Dodecanoyl-ACP => ACP + 1-dodecanoyl-sn-glycerol 3-phosphate in the cytosol. glycerol-3-phosphate acyltransferase (C12:0) (EC 2.3.1.15), encoded by NWI_RS07290 and NWI_RS10470.
- Glycerol-3-phosphate + CDP-1,2-dioctadecanoylglycerol <=> CMP + Phosphatidylglycerophosphate dioctadecanoyl in the cytosol. Phosphatidylglycerol synthase (n-C18:0) (EC 2.7.8.5), encoded by NWI_RS13135.
- H2O + 2-hexadecanoyl-sn-glycerol 3-phosphate <=> 2 H+ + Glycerol-3-phosphate + Palmitate in the cytosol. Lysophospholipase L2 (2-acylglycerophosphotidate, n-C16:0) (EC 3.1.1.5), encoded by NWI_RS15350.
- Glycerol-3-phosphate + Myristoyl-ACP => ACP + 1-tetradecanoyl-sn-glycerol 3-phosphate in the cytosol. glycerol-3-phosphate acyltransferase (C14:0) (EC 2.3.1.15), encoded by NWI_RS07290 and NWI_RS10470.
- H2O + 1-tetradecanoyl-sn-glycerol 3-phosphate <=> H+ + Glycerol-3-phosphate + Myristic acid in the cytosol. Lysophospholipase L1 (2-acylglycerophosphotidate, n-C14:0) (periplasm) (EC 3.1.1.5), encoded by NWI_RS15350.
- 2 H+ + Glycerol-3-phosphate + Octadecenoyl-ACP => ACP + 1-octadec-11-enoyl-sn-glycerol 3-phosphate in the cytosol. glycerol-3-phosphate acyltransferase (C18:1) (EC 2.3.1.15), encoded by NWI_RS07290 and NWI_RS10470.
- Glycerol-3-phosphate + CDP-1,2-ditetradec-7-enoylglycerol <=> CMP + Phosphatidylglycerophosphate ditetradec-7-enoyl in the cytosol. Phosphatidylglycerol synthase (n-C14:1) (EC 2.7.8.5), encoded by NWI_RS13135.
- H2O + 2-tetradecanoyl-sn-glycerol 3-phosphate <=> 2 H+ + Glycerol-3-phosphate + Myristic acid in the cytosol. Lysophospholipase L2 (2-acylglycerophosphotidate, n-C14:0) (EC 3.1.1.5), encoded by NWI_RS15350.
- 2 H+ + Glycerol-3-phosphate + Tetradecenoyl-ACP => ACP + 1-tetradec-7-enoyl-sn-glycerol 3-phosphate in the cytosol. glycerol-3-phosphate acyltransferase (C14:1) (EC 2.3.1.15), encoded by NWI_RS07290 and NWI_RS10470.
- H2O + 1-tetradec-7-enoyl-sn-glycerol 3-phosphate => 2 H+ + Glycerol-3-phosphate + tetradecenoate in the cytosol. Lysophospholipase L1 (2-acylglycerophosphotidate, n-C14:1) (periplasm) (EC 3.1.1.5), encoded by NWI_RS15350.
- Glycerol-3-phosphate + CDP-1,2-ditetradecanoylglycerol <=> CMP + Phosphatidylglycerophosphate ditetradecanoyl in the cytosol. Phosphatidylglycerol synthase (n-C14:0) (EC 2.7.8.5), encoded by NWI_RS13135.
- 2 H+ + Glycerol-3-phosphate + Hexadecenoyl-ACP => ACP + 1-hexadec-9-enoyl-sn-glycerol 3-phosphate in the cytosol. glycerol-3-phosphate acyltransferase (C16:1) (EC 2.3.1.15), encoded by NWI_RS07290 and NWI_RS10470.
- H2O + 1-hexadec-9-enoyl-sn-glycerol 3-phosphate <=> 2 H+ + Glycerol-3-phosphate + hexadecenoate in the cytosol. Lysophospholipase L1 (2-acylglycerophosphotidate, n-C16:1) (periplasm) (EC 3.1.1.5), encoded by NWI_RS15350.
- 2 H+ + Glycerol-3-phosphate + Palmitoyl-ACP => ACP + 1-hexadecanoyl-sn-glycerol 3-phosphate in the cytosol. glycerol-3-phosphate acyltransferase (C16:0) (EC 2.3.1.15), encoded by NWI_RS07290 and NWI_RS10470.
- Glycerol-3-phosphate + CDP-1,2-didodecanoylglycerol <=> CMP + Phosphatidylglycerophosphate didodecanoyl in the cytosol. Phosphatidylglycerol synthase (n-C12:0) (EC 2.7.8.5), encoded by NWI_RS13135.
- Glycerol-3-phosphate + CDP-1,2-dihexadec-9-enoylglycerol <=> CMP + Phosphatidylglycerophosphate dihexadec-9-enoyl in the cytosol. Phosphatidylglycerol synthase (n-C16:1) (EC 2.7.8.5), encoded by NWI_RS13135.
- H2O + 1-Acyl-sn-glycero-3-phosphoglycerol hexadec-9-enoyl <=> H+ + Glycerophosphoglycerol + hexadecenoate in the cytosol. Lysophospholipase L1 (2-acylglycerophosphoglycerol, n-C16:1) (periplasm) (EC 3.1.1.5), encoded by NWI_RS15350.
- H2O + 2-Acyl-sn-glycero-3-phosphoglycerol dodecanoyl <=> H+ + ddca + Glycerophosphoglycerol in the cytosol. Lysophospholipase L2 (2-acylglycerophosphoglycerol, n-C12:0) (EC 3.1.1.5), encoded by NWI_RS15350.
- H2O + 1-Acyl-sn-glycero-3-phosphoethanolamine dodecanoyl <=> H+ + Glycerophosphoethanolamine + ddca in the cytosol. Lysophospholipase L1 (2-acylglycerophosphoethanolamine, n-C12:0) (periplasm) (EC 3.1.1.5), encoded by NWI_RS15350.
- H2O + 2-Acyl-sn-glycero-3-phosphoethanolamine octadec-11-enoyl <=> H+ + Glycerophosphoethanolamine + octadecenoate in the cytosol. Lysophospholipase L2 (2-acylglycerophosphoethanolamine, n-C18:1) (EC 3.1.1.5), encoded by NWI_RS15350.
- H2O + 2-Acyl-sn-glycero-3-phosphoethanolamine tetradecanoyl <=> H+ + Glycerophosphoethanolamine + Myristic acid in the cytosol. Lysophospholipase L2 (2-acylglycerophosphoethanolamine, n-C14:0) (EC 3.1.1.5), encoded by NWI_RS15350.
- H2O + 2-Acyl-sn-glycero-3-phosphoethanolamine (n-C18:0) <=> H+ + Glycerophosphoethanolamine + ocdca in the cytosol. Lysophospholipase L2 (2-acylglycerophosphoethanolamine, n-C18:0) (EC 3.1.1.5), encoded by NWI_RS15350.
- H2O + 1-Acyl-sn-glycero-3-phosphoethanolamine tetradecanoyl <=> H+ + Glycerophosphoethanolamine + Myristic acid in the cytosol. Lysophospholipase L1 (2-acylglycerophosphoethanolamine, n-C14:0) (periplasm) (EC 3.1.1.5), encoded by NWI_RS15350.
- H2O + Glycerophosphoethanolamine => H+ + Glycerol-3-phosphate + Aminoethanol in the cytosol. sn-Glycero-3-phosphoethanolamine glycerophosphohydrolase (EC 3.1.4.2, 3.1.4.46), encoded by NWI_RS07395. KEGG R01470.
- H2O + 1-Acyl-sn-glycero-3-phosphoethanolamine hexadecanoyl <=> H+ + Palmitate + Glycerophosphoethanolamine in the cytosol. Lysophospholipase L1 (2-acylglycerophosphoethanolamine, n-C16:0) (periplasm) (EC 3.1.1.5), encoded by NWI_RS15350.
- H2O + 1-Acyl-sn-glycero-3-phosphoglycerol hexadecanoyl <=> H+ + Palmitate + Glycerophosphoglycerol in the cytosol. Lysophospholipase L1 (2-acylglycerophosphoglycerol, n-C16:0) (periplasm) (EC 3.1.1.5), encoded by NWI_RS15350.
- H2O + 2-Acyl-sn-glycero-3-phosphoglycerol hexadecanoyl <=> H+ + Palmitate + Glycerophosphoglycerol in the cytosol. Lysophospholipase L2 (2-acylglycerophosphoglycerol, n-C16:0) (EC 3.1.1.5), encoded by NWI_RS15350.
- H2O + 1-Acyl-sn-glycero-3-phosphoglycerol octadecanoyl <=> H+ + ocdca + Glycerophosphoglycerol in the cytosol. Lysophospholipase L1 (2-acylglycerophosphoglycerol, n-C18:0) (periplasm) (EC 3.1.1.5), encoded by NWI_RS15350.
- H2O + 2-Acyl-sn-glycero-3-phosphoglycerol octadecanoyl <=> H+ + ocdca + Glycerophosphoglycerol in the cytosol. Lysophospholipase L2 (2-acylglycerophosphoglycerol, n-C18:0) (EC 3.1.1.5), encoded by NWI_RS15350.
- H+ + ocdca + 2-octadecanoyl-sn-glycerol 3-phosphate => H2O + 1,2-dioctadecanoyl-sn-glycerol 3-phosphate in the cytosol. Phospholipase A1 (phosphatidate, n-C18:0) (periplasm) (EC 3.1.1.32), no gene assigned.
- CTP + 1,2-dioctadecanoyl-sn-glycerol 3-phosphate <=> PPi + H+ + CDP-1,2-dioctadecanoylglycerol in the cytosol. CDP-diacylglycerol synthetase (n-C18:0) (EC 2.7.7.41), encoded by NWI_RS09670.
- L-Serine + CDP-1,2-dioctadecanoylglycerol => CMP + 2 H+ + phosphatidylserine dioctadecanoyl in the cytosol. Phosphatidylserine syntase (n-C18:0) (EC 2.7.8.8), encoded by NWI_RS06380.
- 2 H+ + phosphatidylserine dioctadecanoyl <=> CO2 + phosphatidylethanolamine dioctadecanoyl in the cytosol. Phosphatidylserine decarboxylase (n-C18:0) (EC 4.1.1.65), encoded by NWI_RS06375.
- H+ + ocdca + 1-Acyl-sn-glycero-3-phosphoglycerol octadecanoyl => H2O + Phosphatidylglycerol dioctadecanoyl in the cytosol. Phospholipase A2 (phosphatidylglycerol, n-C18:0) (periplasm) (EC 3.1.1.4), no gene assigned.
- H2O + 1-Acyl-sn-glycero-3-phosphoglycerol tetradec-7-enoyl <=> H+ + Glycerophosphoglycerol + tetradecenoate in the cytosol. Lysophospholipase L1 (2-acylglycerophosphoglycerol, n-C14:1) (periplasm) (EC 3.1.1.5), encoded by NWI_RS15350.
- H2O + 2-Acyl-sn-glycero-3-phosphoglycerol tetradecanoyl <=> H+ + Glycerophosphoglycerol + Myristic acid in the cytosol. Lysophospholipase L2 (2-acylglycerophosphoglycerol, n-C14:0) (EC 3.1.1.5), encoded by NWI_RS15350.
- H2O + 2-Acyl-sn-glycero-3-phosphoglycerol octadec-11-enoyl <=> H+ + Glycerophosphoglycerol + octadecenoate in the cytosol. Lysophospholipase L2 (2-acylglycerophosphoglycerol, n-C18:1) (EC 3.1.1.5), encoded by NWI_RS15350.
- H2O + 1-Acyl-sn-glycero-3-phosphoglycerol dodecanoyl <=> H+ + ddca + Glycerophosphoglycerol in the cytosol. Lysophospholipase L1 (2-acylglycerophosphoglycerol, n-C12:0) (periplasm) (EC 3.1.1.5), encoded by NWI_RS15350.
- H2O + 1-Acyl-sn-glycero-3-phosphoglycerol tetradecanoyl <=> H+ + Glycerophosphoglycerol + Myristic acid in the cytosol. Lysophospholipase L1 (2-acylglycerophosphoglycerol, n-C14:0) (periplasm) (EC 3.1.1.5), encoded by NWI_RS15350.
- H2O + 1-Acyl-sn-glycero-3-phosphoglycerol octadec-11-enoyl <=> H+ + Glycerophosphoglycerol + octadecenoate in the cytosol. Lysophospholipase L1 (2-acylglycerophosphoglycerol, n-C18:1) (periplasm) (EC 3.1.1.5), encoded by NWI_RS15350.
- H2O + 2-Acyl-sn-glycero-3-phosphoglycerol hexadec-9-enoyl <=> H+ + Glycerophosphoglycerol + hexadecenoate in the cytosol. Lysophospholipase L2 (2-acylglycerophosphoglycerol, n-C16:1) (EC 3.1.1.5), encoded by NWI_RS15350.
- H2O + 2-Acyl-sn-glycero-3-phosphoethanolamine hexadec-9-enoyl <=> H+ + Glycerophosphoethanolamine + hexadecenoate in the cytosol. Lysophospholipase L2 (2-acylglycerophosphoethanolamine, n-C16:1) (EC 3.1.1.5), encoded by NWI_RS15350.
- H2O + 1-Acyl-sn-glycero-3-phosphoethanolamine tetradec-7-enoyl <=> H+ + Glycerophosphoethanolamine + tetradecenoate in the cytosol. Lysophospholipase L1 (2-acylglycerophosphoethanolamine, n-C14:1) (periplasm) (EC 3.1.1.5), encoded by NWI_RS15350.
- CTP + 1,2-ditetradec-7-enoyl-sn-glycerol 3-phosphate <=> PPi + H+ + CDP-1,2-ditetradec-7-enoylglycerol in the cytosol. CDP-diacylglycerol synthetase (n-C14:1) (EC 2.7.7.41), encoded by NWI_RS09670.
- L-Serine + CDP-1,2-ditetradec-7-enoylglycerol => CMP + 2 H+ + phosphatidylserine ditetradec-7-enoyl in the cytosol. Phosphatidylserine syntase (n-C14:1) (EC 2.7.8.8), encoded by NWI_RS06380.
- 2 H+ + phosphatidylserine ditetradec-7-enoyl <=> CO2 + phosphatidylethanolamine ditetradec-7-enoyl in the cytosol. Phosphatidylserine decarboxylase (n-C14:1) (EC 4.1.1.65), encoded by NWI_RS06375.
- H2O + Glycerophosphocholine => H+ + Glycerol-3-phosphate + Choline in the cytosol. sn-Glycero-3-phosphocholine glycerophosphohydrolase (EC 3.1.4.2, 3.1.4.46), encoded by NWI_RS07395. KEGG R01030.
- CTP + 1,2-didodecanoyl-sn-glycerol 3-phosphate <=> PPi + H+ + CDP-1,2-didodecanoylglycerol in the cytosol. CDP-diacylglycerol synthetase (n-C12:0) (EC 2.7.7.41), encoded by NWI_RS09670.
- L-Serine + CDP-1,2-didodecanoylglycerol => CMP + 2 H+ + phosphatidylserine didodecanoyl in the cytosol. Phosphatidylserine syntase (n-C12:0) (EC 2.7.8.8), encoded by NWI_RS06380.
- 2 H+ + phosphatidylserine didodecanoyl <=> CO2 + phosphatidylethanolamine didodecanoyl in the cytosol. Phosphatidylserine decarboxylase (n-C12:0) (EC 4.1.1.65), encoded by NWI_RS06375.
- CTP + 1,2-dihexadec-9-enoyl-sn-glycerol 3-phosphate <=> PPi + H+ + CDP-1,2-dihexadec-9-enoylglycerol in the cytosol. CDP-diacylglycerol synthetase (n-C16:1) (EC 2.7.7.41), encoded by NWI_RS09670.
- L-Serine + CDP-1,2-dihexadec-9-enoylglycerol => CMP + 2 H+ + phosphatidylserine dihexadec-9-enoyl in the cytosol. Phosphatidylserine syntase (n-C16:1) (EC 2.7.8.8), encoded by NWI_RS06380.
- 2 H+ + phosphatidylserine dihexadec-9-enoyl <=> CO2 + phosphatidylethanolamine dihexadec-9enoyl in the cytosol. Phosphatidylserine decarboxylase (n-C16:1) (EC 4.1.1.65), encoded by NWI_RS06375.
- H2O + 2-Acyl-sn-glycero-3-phosphoglycerol tetradec-7-enoyl => H+ + Glycerophosphoglycerol + tetradecenoate in the cytosol. Lysophospholipase L2 (2-acylglycerophosphoglycerol, n-C14:1) (EC 3.1.1.5), encoded by NWI_RS15350.
- H2O + 2-Acyl-sn-glycero-3-phosphoethanolamine tetradec-7-enoyl => H+ + Glycerophosphoethanolamine + tetradecenoate in the cytosol. Lysophospholipase L2 (2-acylglycerophosphoethanolamine, n-C14:1) (EC 3.1.1.5), encoded by NWI_RS15350.
- CTP + 1,2-dioctadec-11-enoyl-sn-glycerol 3-phosphate <=> PPi + H+ + CDP-1,2-dioctadec-11-enoylglycerol in the cytosol. CDP-diacylglycerol synthetase (n-C18:1) (EC 2.7.7.41), encoded by NWI_RS09670.
- L-Serine + CDP-1,2-dioctadec-11-enoylglycerol => CMP + 2 H+ + phosphatidylserine dioctadec-11-enoyl in the cytosol. Phosphatidylserine syntase (n-C18:1) (EC 2.7.8.8), encoded by NWI_RS06380.
- 2 H+ + phosphatidylserine dioctadec-11-enoyl <=> CO2 + phosphatidylethanolamine dioctadec-11-enoyl in the cytosol. Phosphatidylserine decarboxylase (n-C18:1) (EC 4.1.1.65), encoded by NWI_RS06375.
- CTP + 1,2-dihexadecanoyl-sn-glycerol 3-phosphate <=> PPi + H+ + CDP-1,2-dihexadecanoylglycerol in the cytosol. CDP-diacylglycerol synthetase (n-C16:0) (EC 2.7.7.41), encoded by NWI_RS09670.
- L-Serine + CDP-1,2-dihexadecanoylglycerol => CMP + 2 H+ + phosphatidylserine dihexadecanoyl in the cytosol. Phosphatidylserine syntase (n-C16:0) (EC 2.7.8.8), encoded by NWI_RS06380.
- 2 H+ + phosphatidylserine dihexadecanoyl <=> CO2 + phosphatidylethanolamine dihexadecanoyl in the cytosol. Phosphatidylserine decarboxylase (n-C16:0) (EC 4.1.1.65), encoded by NWI_RS06375.
- H2O + H+ + L-2-Lysophosphatidylethanolamine => Glycerophosphoethanolamine + ocdca in the cytosol. Lysophospholipase L1 (2-acylglycerophosphoethanolamine, n-C18:0) (periplasm) (EC 3.1.1.5), encoded by NWI_RS15350.
- H2O + 2-tetradec-7-enoyl-sn-glycerol 3-phosphate => 2 H+ + Glycerol-3-phosphate + tetradecenoate in the cytosol. Lysophospholipase L2 (2-acylglycerophosphotidate, n-C14:1) (EC 3.1.1.5), encoded by NWI_RS15350.
- CTP + 1,2-ditetradecanoyl-sn-glycerol 3-phosphate <=> PPi + H+ + CDP-1,2-ditetradecanoylglycerol in the cytosol. CDP-diacylglycerol synthetase (n-C14:0) (EC 2.7.7.41), encoded by NWI_RS09670.
- L-Serine + CDP-1,2-ditetradecanoylglycerol => CMP + 2 H+ + phosphatidylserine ditetradecanoyl in the cytosol. Phosphatidylserine syntase (n-C14:0) (EC 2.7.8.8), encoded by NWI_RS06380.
- 2 H+ + phosphatidylserine ditetradecanoyl <=> CO2 + phosphatidylethanolamine ditetradecanoyl in the cytosol. Phosphatidylserine decarboxylase (n-C14:0) (EC 4.1.1.65), encoded by NWI_RS06375.

Genes: NWI_RS15350, NWI_RS09670, NWI_RS06380, NWI_RS07395, NWI_RS06375, NWI_RS02440, NWI_RS07290, NWI_RS10470, NWI_RS13135, NWI_RS15560

Subsystem: Glycerophospholipid metabolism